Recon3_3 (opencobra/COBRA.papers): Chondroitin / heparan sulfate biosynthesis
Organism: Homo sapiens
45 reactions and 41 genes.
The model file names no subsystems; reactions are grouped by the subsystem or pathway that their identifiers have in BiGG, VMH, KEGG or MetaCyc, so a group may be only a fragment of its pathway.

1. UDP-D-Galactose:D-Xylose Galactosyltransferase, Golgi Apparatus, EC 2.4.1.133
   Uridine-5'-Diphosphate-D-Galactose + Xyl-L-Ser (Protein) -> H+ + Uridine Diphosphate + Gal-Xyl-L-Ser (Protein)  (Golgi apparatus)
   Genes: B4GALT7
   Evidence: PMID 10438455, 1073568, 12512856

2. UDP-D-Galactose:Galactosylxylose Galactosyltransferase, Golgi Apparatus, EC 2.4.1.134
   Uridine-5'-Diphosphate-D-Galactose + Gal-Xyl-L-Ser (Protein) -> H+ + Uridine Diphosphate + (Gal)2-Xyl-L-Ser (Protein)  (Golgi apparatus)
   Genes: B3GALT6
   Evidence: PMID 11551958, 12512856

3. UDP-D-Glucuronate:Galactosylgalactosylxylose Glucuronosyltransferase, Golgi Apparatus, EC 2.4.1.135
   (Gal)2-Xyl-L-Ser (Protein) + Uridine-5'-Diphosphate-Glucuronate -> H+ + Uridine Diphosphate + Chondroitin Sulfate/Heparan Sulfate Linkage Region (Glca-(Gal)2-Xyl-L-Ser (Protein))  (Golgi apparatus)
   Genes: B3GAT1 or B3GAT2 or B3GAT1 or B3GAT3
   Evidence: PMID 10783264, 12512856, 12522689, 9506957

4. UDPgal-Chondroitin Acetylgalactosaminyltransferase I, Golgi, EC 2.4.1.174
   Uridine-5'-Diphosphate-N-Acetyl-D-Galactosamine + Chondroitin Sulfate/Heparan Sulfate Linkage Region (Glca-(Gal)2-Xyl-L-Ser (Protein)) -> H+ + Uridine Diphosphate + Chondroitin Sulfate Precursor (GalNac-Glca-(Gal)2-Xyl-L-Ser (Protein))  (Golgi apparatus)
   Genes: CSGALNACT1 or CSGALNACT2
   Evidence: PMID 11788602, 12163485, 12446672, 12512856

5. Chondroitin 4-Sulfotransferase, Golgi Apparatus, EC 2.8.2.5
   2 3'-Phosphoadenylyl Sulfate + Chondroitin Sulfate Precursor (GalNac-Glca-(Gal)2-Xyl-L-Ser (Protein)) -> 2 H+ + 2 Adenosine 3,5-Bismonophosphate + Chondroitin Sulfate A (GalNac4S-Glca), B (Idoa2S-GalNac4S), And E (GalNac4,6Dis-Glca), Precursor 1  (Golgi apparatus)
   Genes: CHST14 or CHST11 or CHST13 or CHST12
   Evidence: PMID 10722746, 10781601, 11056388, 1147079, 12080076, 12512856, 12847091

6. Chondroitin Glucuronyltransferase Ii, Golgi Apparatus, EC 2.4.1.226
   Chondroitin Sulfate A (GalNac4S-Glca), B (Idoa2S-GalNac4S), And E (GalNac4,6Dis-Glca), Precursor 1 + Uridine-5'-Diphosphate-Glucuronate -> H+ + Uridine Diphosphate + Chondroitin Sulfate A (GalNac4S-Glca) And B (Idoa2S-GalNac4S), Precursor 2  (Golgi apparatus)
   Genes: CHPF2 or (CHPF and CHSY1) or CHSY3
   Evidence: PMID 11514575, 12145278, 12512856, 12716890, 12761225, 12907687
   Note: EC 2.4.1.226 NCD

7. Uridine Diphosphoacetylgalactosamine-Chondroitin Acetylgalactosaminyltransferase Ii, Golgi, EC 2.4.1.175
   Uridine-5'-Diphosphate-N-Acetyl-Alpha-D-Glucosamine + Chondroitin Sulfate A (GalNac4S-Glca) And B (Idoa2S-GalNac4S), Precursor 2 -> H+ + Uridine Diphosphate + Chondroitin Sulfate A (GalNac4S-Glca) And B (Idoa2S-GalNac4S), Precursor 3  (Golgi apparatus)
   Genes: (CHPF and CHSY1) or CHSY3 or CSGALNACT2 or CSGALNACT1
   Evidence: PMID 11514575, 11788602, 12163485, 12446672, 12512856, 12716890, 12761225, 12907687

8. Chondroitin-Glucuronate 5-Epimerase, EC 5.1.3.19
   Chondroitin Sulfate A (GalNac4S-Glca) And B (Idoa2S-GalNac4S), Precursor 3 -> Chondroitin Sulfate B (Idoa2S-GalNac4S), Precursor 4  (Golgi apparatus)
   Evidence: PMID 12512856

9. Chondroitin 4-Sulfotransferase, Golgi Apparatus, EC 2.8.2.5
   3'-Phosphoadenylyl Sulfate + Chondroitin Sulfate B (Idoa2S-GalNac4S), Precursor 4 -> H+ + Adenosine 3,5-Bismonophosphate + Chondroitin Sulfate B (Idoa2S-GalNac4S), Precursor 5  (Golgi apparatus)
   Genes: CHST13 or CHST14 or CHST11 or CHST12
   Evidence: PMID 10722746, 10781601, 11056388, 1147079, 12080076, 12512856, 12847091

10. Uronyl 2-Sulfotransferase, Golgi
   3'-Phosphoadenylyl Sulfate + Chondroitin Sulfate B (Idoa2S-GalNac4S), Precursor 5 -> H+ + Chondroitin Sulfate B / Dermatan Sulfate (Idoa2S-GalNac4S) Proteoglycan + Adenosine 3,5-Bismonophosphate  (Golgi apparatus)
   Genes: UST
   Evidence: PMID 10187838, 12512856
   Note: EC 2.8.2- NCD

11. Chondroitin 4-Sulfotransferase, Golgi Apparatus, EC 2.8.2.5
   3'-Phosphoadenylyl Sulfate + Chondroitin Sulfate A (GalNac4S-Glca) And B (Idoa2S-GalNac4S), Precursor 3 -> H+ + Chondroitin Sulfate A (GalNac4S-Glca) Proteoglycan + Adenosine 3,5-Bismonophosphate  (Golgi apparatus)
   Genes: CHST14 or CHST11 or CHST13 or CHST12
   Evidence: PMID 10722746, 10781601, 11056388, 1147079, 12080076, 12512856, 12847091

12. Chondroitin 6-Sulfotransferase, Golgi Apparatus, EC 2.8.2.17
   2 3'-Phosphoadenylyl Sulfate + Chondroitin Sulfate A (GalNac4S-Glca), B (Idoa2S-GalNac4S), And E (GalNac4,6Dis-Glca), Precursor 1 -> 2 H+ + 2 Adenosine 3,5-Bismonophosphate + Chondroitin Sulfate E (GalNac4,6Dis-Glca), Precursor 2  (Golgi apparatus)
   Genes: CHST7
   Evidence: PMID 10781596, 10913333, 10956661, 12512856, 9883891

13. Chondroitin Glucuronyltransferase Ii, Golgi Apparatus, EC 2.4.1.226
   Uridine-5'-Diphosphate-Glucuronate + Chondroitin Sulfate E (GalNac4,6Dis-Glca), Precursor 2 -> H+ + Uridine Diphosphate + Chondroitin Sulfate E (GalNac4,6Dis-Glca), Precursor 3  (Golgi apparatus)
   Genes: CHPF2 or (CHPF and CHSY1) or CHSY3
   Evidence: PMID 11514575, 12145278, 12512856, 12716890, 12761225, 12907687
   Note: EC 2.4.1.226 NCD

14. Uridine Diphosphoacetylgalactosamine-Chondroitin Acetylgalactosaminyltransferase Ii, Golgi, EC 2.4.1.175
   Uridine-5'-Diphosphate-N-Acetyl-Alpha-D-Glucosamine + Chondroitin Sulfate E (GalNac4,6Dis-Glca), Precursor 3 -> H+ + Uridine Diphosphate + Chondroitin Sulfate E (GalNac4,6Dis-Glca), Precursor 4  (Golgi apparatus)
   Genes: (CHPF and CHSY1) or CHSY3 or CSGALNACT2 or CSGALNACT1
   Evidence: PMID 11514575, 11788602, 12163485, 12446672, 12512856, 12716890, 12761225, 12907687

15. Chondroitin 4-Sulfotransferase, Golgi Apparatus, EC 2.8.2.5
   3'-Phosphoadenylyl Sulfate + Chondroitin Sulfate E (GalNac4,6Dis-Glca), Precursor 4 -> H+ + Adenosine 3,5-Bismonophosphate + Chondroitin Sulfate E (GalNac4,6Dis-Glca), Precursor 5A  (Golgi apparatus)
   Genes: CHST14 or CHST11 or CHST13 or CHST12
   Evidence: PMID 10722746, 10781601, 11056388, 1147079, 12080076, 12512856, 12847091

16. Chondroitin 6-Sulfotransferase, Golgi Apparatus, EC 2.8.2.17
   3'-Phosphoadenylyl Sulfate + Chondroitin Sulfate E (GalNac4,6Dis-Glca), Precursor 5A -> H+ + Chondroitin Sulfate E (GalNac4,6Dis-Glca) Proteoglycan + Adenosine 3,5-Bismonophosphate  (Golgi apparatus)
   Genes: CHST7
   Evidence: PMID 10781596, 10913333, 10956661, 12512856, 9883891

17. Chondroitin 6-Sulfotransferase, Golgi Apparatus, EC 2.8.2.17
   3'-Phosphoadenylyl Sulfate + Chondroitin Sulfate E (GalNac4,6Dis-Glca), Precursor 4 -> H+ + Adenosine 3,5-Bismonophosphate + Chondroitin Sulfate E (GalNac4,6Dis-Glca), Precursor 5B  (Golgi apparatus)
   Genes: CHST3 or CHST7
   Evidence: PMID 10781596, 10913333, 10956661, 12512856, 8991509, 9714738, 9883891

18. Chondroitin 4-Sulfotransferase, Golgi Apparatus, EC 2.8.2.5
   3'-Phosphoadenylyl Sulfate + Chondroitin Sulfate E (GalNac4,6Dis-Glca), Precursor 5B -> H+ + Chondroitin Sulfate E (GalNac4,6Dis-Glca) Proteoglycan + Adenosine 3,5-Bismonophosphate  (Golgi apparatus)
   Evidence: PMID 10781601, 12512856

19. Chondroitin 6-Sulfotransferase, Golgi Apparatus, EC 2.8.2.17
   2 3'-Phosphoadenylyl Sulfate + Chondroitin Sulfate Precursor (GalNac-Glca-(Gal)2-Xyl-L-Ser (Protein)) -> 2 H+ + 2 Adenosine 3,5-Bismonophosphate + Chondroitin Sulfate C (GalNac6S-Glca) And D (GlcNac6S-Glca2S), Precursor 1  (Golgi apparatus)
   Genes: CHST3 or CHST7
   Evidence: PMID 10781596, 10913333, 10956661, 12512856, 8991509, 9714738, 9883891

20. Chondroitin Glucuronyltransferase Ii, Golgi Apparatus, EC 2.4.1.226
   Uridine-5'-Diphosphate-Glucuronate + Chondroitin Sulfate C (GalNac6S-Glca) And D (GlcNac6S-Glca2S), Precursor 1 -> H+ + Uridine Diphosphate + Chondroitin Sulfate C (GalNac6S-Glca), Precursor 2  (Golgi apparatus)
   Genes: CHPF2 or (CHPF and CHSY1) or CHSY3
   Evidence: PMID 11514575, 12145278, 12512856, 12716890, 12761225, 12907687
   Note: EC 2.4.1.226 NCD

21. Uridine Diphosphoacetylgalactosamine-Chondroitin Acetylgalactosaminyltransferase Ii, Golgi, EC 2.4.1.175
   Uridine-5'-Diphosphate-N-Acetyl-Alpha-D-Glucosamine + Chondroitin Sulfate C (GalNac6S-Glca), Precursor 2 -> H+ + Uridine Diphosphate + Chondroitin Sulfate C (GalNac6S-Glca), Precursor 3  (Golgi apparatus)
   Genes: (CHPF and CHSY1) or CHSY3 or CSGALNACT2 or CSGALNACT1
   Evidence: PMID 11514575, 11788602, 12163485, 12446672, 12512856, 12716890, 12761225, 12907687

22. Chondroitin 6-Sulfotransferase, Golgi Apparatus, EC 2.8.2.17
   3'-Phosphoadenylyl Sulfate + Chondroitin Sulfate C (GalNac6S-Glca), Precursor 3 -> H+ + Chondroitin Sulfate C (GalNac6S-Glca) Proteoglycan + Adenosine 3,5-Bismonophosphate  (Golgi apparatus)
   Genes: CHST3 or CHST7
   Evidence: PMID 10781596, 10913333, 10956661, 12512856, 8991509, 9714738, 9883891

23. Chondroitin 2-Sulfotransferase, Golgi
   3'-Phosphoadenylyl Sulfate + Chondroitin Sulfate C (GalNac6S-Glca) And D (GlcNac6S-Glca2S), Precursor 1 -> H+ + Adenosine 3,5-Bismonophosphate + Chondroitin Sulfate D (GlcNac6S-Glca2S) Precursor 2  (Golgi apparatus)
   Genes: UST
   Evidence: PMID 10187838, 12512856
   Note: EC 2.8.2- NCD

24. Chondroitin Glucuronyltransferase Ii, Golgi Apparatus, EC 2.4.1.226
   Uridine-5'-Diphosphate-Glucuronate + Chondroitin Sulfate D (GlcNac6S-Glca2S) Precursor 2 -> H+ + Uridine Diphosphate + Chondroitin Sulfate D (GlcNac6S-Glca2S), Precursor 3  (Golgi apparatus)
   Genes: CHPF2 or (CHPF and CHSY1) or CHSY3
   Evidence: PMID 11514575, 12145278, 12512856, 12716890, 12761225, 12907687
   Note: EC 2.4.1.226 NCD

25. Uridine Diphosphoacetylgalactosamine-Chondroitin Acetylgalactosaminyltransferase Ii, Golgi, EC 2.4.1.175
   Uridine-5'-Diphosphate-N-Acetyl-Alpha-D-Glucosamine + Chondroitin Sulfate D (GlcNac6S-Glca2S), Precursor 3 -> H+ + Uridine Diphosphate + Chondroitin Sulfate D (GlcNac6S-Glca2S), Precursor 4  (Golgi apparatus)
   Genes: (CHPF and CHSY1) or CHSY3 or CSGALNACT2 or CSGALNACT1
   Evidence: PMID 11514575, 11788602, 12163485, 12446672, 12512856, 12716890, 12761225, 12907687

26. Chondroitin 6-Sulfotransferase, Golgi Apparatus, EC 2.8.2.17
   3'-Phosphoadenylyl Sulfate + Chondroitin Sulfate D (GlcNac6S-Glca2S), Precursor 4 -> H+ + Adenosine 3,5-Bismonophosphate + Chondroitin Sulfate D (GlcNac6S-Glca2S), Precursor 5  (Golgi apparatus)
   Genes: CHST3 or CHST7
   Evidence: PMID 10781596, 10913333, 10956661, 12512856, 8991509, 9714738, 9883891

27. Chondroitin 2-Sulfotransferase, Golgi, EC 2.3.1.21
   3'-Phosphoadenylyl Sulfate + Chondroitin Sulfate D (GlcNac6S-Glca2S), Precursor 5 -> H+ + Chondroitin Sulfate D (GlcNac6S-Glca2S) Proteoglycan + Adenosine 3,5-Bismonophosphate  (Golgi apparatus)
   Genes: UST
   Evidence: PMID 10187838, 12512856
   Note: EC 2.8.2- NCD

28. Chondroitin 4-Sulfotransferase, Golgi Apparatus, EC 2.8.2.5
   2 3'-Phosphoadenylyl Sulfate + Chondroitin Sulfate C (GalNac6S-Glca) And D (GlcNac6S-Glca2S), Precursor 1 -> 2 H+ + 2 Adenosine 3,5-Bismonophosphate + Chondroitin Sulfate E (GalNac4,6Dis-Glca), Precursor 2  (Golgi apparatus)
   Evidence: PMID 10781601, 12512856

29. Alpha-N-Acetylglucosaminyltransferase I, Golgi Apparatus, EC 2.4.1.223
   Uridine-5'-Diphosphate-N-Acetyl-Alpha-D-Glucosamine + Chondroitin Sulfate/Heparan Sulfate Linkage Region (Glca-(Gal)2-Xyl-L-Ser (Protein)) -> H+ + Uridine Diphosphate + Heparan Sulfate, Precursor 1  (Golgi apparatus)
   Genes: EXTL3 or EXTL2
   Evidence: PMID 10318803, 11390981, 12512855, 9450183, 9473480, 9479495
   Note: EC 2.4.1.223 NCD

30. Heparan Glucuronyltransferase Ii, EC 2.4.1.225
   Uridine-5'-Diphosphate-Glucuronate + Heparan Sulfate, Precursor 1 -> H+ + Uridine Diphosphate + Heparan Sulfate, Precursor 2  (Golgi apparatus)
   Genes: (EXT1 and EXT2) or (EXT1 and EXT2)
   Evidence: PMID 10639137, 10679296, 7550340, 8782816, 9620772, 9756849
   Note: EC 2.4.1.225 NCD

31. Alpha-N-Acetylglucosaminyltransferase Ii, EC 2.4.1.224
   Uridine-5'-Diphosphate-N-Acetyl-Alpha-D-Glucosamine + Heparan Sulfate, Precursor 2 -> H+ + Uridine Diphosphate + GlcNac-Glca-GlcNac-Glca-Gal-Gal-Xyl-L-Ser (Protein)  (Golgi apparatus)
   Genes: (EXT1 and EXT2) or EXTL3 or (EXT1 and EXT2) or EXTL1
   Evidence: PMID 10639137, 10679296, 11390981, 12512855, 7550340, 8782816, 9037597, 9473480, 9479495, 9620772, 9756849
   Note: EC 2.4.1.224 NCD

32. Heparan Glucuronyltransferase Ii, EC 2.4.1.225
   Uridine-5'-Diphosphate-Glucuronate + GlcNac-Glca-GlcNac-Glca-Gal-Gal-Xyl-L-Ser (Protein) -> H+ + Uridine Diphosphate + Glca-GlcNac-Glca-GlcNac-Glca-Gal-Gal-Xyl-L-Ser (Protein)  (Golgi apparatus)
   Genes: (EXT1 and EXT2) or (EXT1 and EXT2)
   Evidence: PMID 10639137, 10679296, 7550340, 8782816, 9620772, 9756849
   Note: EC 2.4.1.225 NCD

33. Alpha-N-Acetylglucosaminyltransferase Ii, EC 2.4.1.224
   Uridine-5'-Diphosphate-N-Acetyl-Alpha-D-Glucosamine + Glca-GlcNac-Glca-GlcNac-Glca-Gal-Gal-Xyl-L-Ser (Protein) -> H+ + Uridine Diphosphate + (GlcNac-Glca)2-GlcNac-Glca-Gal-Gal-Xyl-L-Ser (Protein)  (Golgi apparatus)
   Genes: (EXT1 and EXT2) or EXTL3 or (EXT1 and EXT2) or EXTL1
   Evidence: PMID 10639137, 10679296, 11390981, 12512855, 7550340, 8782816, 9037597, 9473480, 9479495, 9620772, 9756849
   Note: EC 2.4.1.224 NCD

34. Heparan Glucuronyltransferase Ii, EC 2.4.1.225
   Uridine-5'-Diphosphate-Glucuronate + (GlcNac-Glca)2-GlcNac-Glca-Gal-Gal-Xyl-L-Ser (Protein) -> H+ + Uridine Diphosphate + Glca-(GlcNac-Glca)2-GlcNac-Glca-Gal-Gal-Xyl-L-Ser (Protein)  (Golgi apparatus)
   Genes: (EXT1 and EXT2) or (EXT1 and EXT2)
   Evidence: PMID 10639137, 10679296, 7550340, 8782816, 9620772, 9756849
   Note: EC 2.4.1.225 NCD

35. Alpha-N-Acetylglucosaminyltransferase Ii, EC 2.4.1.224
   Uridine-5'-Diphosphate-N-Acetyl-Alpha-D-Glucosamine + Glca-(GlcNac-Glca)2-GlcNac-Glca-Gal-Gal-Xyl-L-Ser (Protein) -> H+ + Uridine Diphosphate + (GlcNac-Glca)3-GlcNac-Glca-Gal-Gal-Xyl-L-Ser (Protein)  (Golgi apparatus)
   Genes: (EXT1 and EXT2) or EXTL3 or (EXT1 and EXT2) or EXTL1
   Evidence: PMID 10639137, 10679296, 11390981, 12512855, 7550340, 8782816, 9037597, 9473480, 9479495, 9620772, 9756849
   Note: EC 2.4.1.224 NCD

36. Heparan Glucuronyltransferase Ii, EC 2.4.1.225
   Uridine-5'-Diphosphate-Glucuronate + (GlcNac-Glca)3-GlcNac-Glca-Gal-Gal-Xyl-L-Ser (Protein) -> H+ + Uridine Diphosphate + Glca-(GlcNac-Glca)3-GlcNac-Glca-Gal-Gal-Xyl-L-Ser (Protein)  (Golgi apparatus)
   Genes: (EXT1 and EXT2) or (EXT1 and EXT2)
   Evidence: PMID 10639137, 10679296, 7550340, 8782816, 9620772, 9756849
   Note: EC 2.4.1.225 NCD

37. Alpha-N-Acetylglucosaminyltransferase Ii, EC 2.4.1.224
   Uridine-5'-Diphosphate-N-Acetyl-Alpha-D-Glucosamine + Glca-(GlcNac-Glca)3-GlcNac-Glca-Gal-Gal-Xyl-L-Ser (Protein) -> H+ + Uridine Diphosphate + (GlcNac-Glca)4-GlcNac-Glca-Gal-Gal-Xyl-L-Ser (Protein)  (Golgi apparatus)
   Genes: (EXT1 and EXT2) or EXTL3 or (EXT1 and EXT2) or EXTL1
   Evidence: PMID 10639137, 10679296, 11390981, 12512855, 7550340, 8782816, 9037597, 9473480, 9479495, 9620772, 9756849
   Note: EC 2.4.1.224 NCD

38. GlcNac N-Deacetylase / N-Sulfotransferase, EC 2.4.1.226
   4 H2O + 4 3'-Phosphoadenylyl Sulfate + (GlcNac-Glca)4-GlcNac-Glca-Gal-Gal-Xyl-L-Ser (Protein) -> 4 H+ + 4 Acetate + 4 Adenosine 3,5-Bismonophosphate + (Glcn2S-Glca)4-GlcNac-Glca-Gal-Gal-Xyl-L-Ser (Protein)  (Golgi apparatus)
   Genes: NDST4 or NDST1 or NDST3 or NDST2
   Evidence: PMID 11087757, 12634318, 7601448, 9230113, 9601056, 9915799

39. Heparosan-N-Sulfate-Glucuronate 5-Epimerase, EC 5.1.3.17
   (Glcn2S-Glca)4-GlcNac-Glca-Gal-Gal-Xyl-L-Ser (Protein) -> (Glcn2S-Idoa-Glcn2S-Glca)2-GlcNac-Glca-Gal-Gal-Xyl-L-Ser (Protein)  (Golgi apparatus)
   Genes: GLCE
   Evidence: PMID 11274177, 11279150, 12512855, 14718527

40. Uronyl 2-Sulfotransferase, Golgi
   2 3'-Phosphoadenylyl Sulfate + (Glcn2S-Idoa-Glcn2S-Glca)2-GlcNac-Glca-Gal-Gal-Xyl-L-Ser (Protein) -> 2 H+ + 2 Adenosine 3,5-Bismonophosphate + Glcn2S-Idoa-Glcn2S-Glca2S-Glcn2S-Idoa2S-Glcn2S-Glca-GlcNac-Glca-Gal-Gal-Xyl-L-Ser (Protein)  (Golgi apparatus)
   Genes: HS2ST1
   Evidence: PMID 10187838, 10677367, 12512855, 9455484
   Note: EC 2.8.2- NCD

41. Heparan Sulfate 6-Sulfotransferase, Golgi Apparatus
   3 3'-Phosphoadenylyl Sulfate + Glcn2S-Idoa-Glcn2S-Glca2S-Glcn2S-Idoa2S-Glcn2S-Glca-GlcNac-Glca-Gal-Gal-Xyl-L-Ser (Protein) -> 3 H+ + 3 Adenosine 3,5-Bismonophosphate + Glcn2S-Idoa-Glcn2,6Dis-Glca2S-Glcn2,6Dis-Idoa2S-Glcn2,6Dis-Glca-GlcNac-Glca-Gal-Gal-Xyl-L-Ser (Protein)  (Golgi apparatus)
   Genes: HS6ST3 or HS6ST1 or HS6ST2 or HS6ST2
   Evidence: PMID 12492399, 12512855, 14702039, 9535912
   Note: EC 2.8.2.- NCD

42. Heparin-Glucosamine 3-O-Sulfotransferase, EC 2.8.2.23
   3'-Phosphoadenylyl Sulfate + Glcn2S-Idoa-Glcn2,6Dis-Glca2S-Glcn2,6Dis-Idoa2S-Glcn2,6Dis-Glca-GlcNac-Glca-Gal-Gal-Xyl-L-Ser (Protein) -> H+ + Adenosine 3,5-Bismonophosphate + Heparan Sulfate, Precursor 14  (Golgi apparatus)
   Genes: HS3ST1 or HS3ST4 or HS3ST5
   Evidence: PMID 12138164, 12512855, 12740361, 9346953, 9988767

43. Heparin-Glucosamine 3-O-Sulfotransferase, EC 2.8.2.23
   3'-Phosphoadenylyl Sulfate + Heparan Sulfate, Precursor 14 -> H+ + Adenosine 3,5-Bismonophosphate + Heparan Sulfate, Precursor 15  (Golgi apparatus)
   Genes: HS3ST2 or HS3ST4 or HS3ST5
   Evidence: PMID 12138164, 12512855, 12740361, 9988767, 9988768

44. Heparin-Glucosamine 3-O-Sulfotransferase, EC 2.8.2.23
   3'-Phosphoadenylyl Sulfate + Heparan Sulfate, Precursor 15 -> H+ + Adenosine 3,5-Bismonophosphate + Heparan Sulfate Proteoglycan  (Golgi apparatus)
   Genes: HS3ST4 or HS3ST3A1 or HS3ST3B1 or HS3ST6
   Evidence: PMID 10608887, 12512855, 15303968, 9346953, 9988768

45. UDP-Xylose:Protein Xylosyltransferase, Endoplasmic Reticulum, EC 2.4.2.26
   Uridine-5'-Diphosphate-Alpha-D-Xylose + Protein-Linked Serine Residue (Glycosaminoglycan Attachment Site) -> H+ + Uridine Diphosphate + Xyl-L-Ser (Protein)  (endoplasmic reticulum)
   Genes: XYLT1 or XYLT2
   Evidence: PMID 11087729, 11099377, 12512856, 8496172